LNT-DEGRADATION in Stanieria cyanosphaera
Subsystem of Stanieria-Cyanosphaera (paromita98/RECONSTRUCTION-OF-GENOME-SCALE-METABOLIC-MODEL), a genome-scale metabolic model of Stanieria cyanosphaera. It holds 7 reactions and 6 genes.

1. ATP phosphohydrolase (disaccharide-importing) (rxn05598_c0), EC 3.6.3.18, 7.5.2.2
   H2O [cytosol] + ATP [cytosol] + LACT [extracellular space] -> Phosphate [cytosol] + H+ [cytosol] + ADP [cytosol] + LACT [cytosol]
   Genes: NC_019748_1_1674841_1673753 or NC_019748_1_1946493_1947641 or NC_019748_1_3524427_3523390 or NC_019748_1_3705180_3706043

2. ATP phosphohydrolase (disaccharide-importing) (rxn05608_c0), EC 3.6.3.18, 7.5.2.2
   H2O [cytosol] + ATP [cytosol] + Amylotriose [extracellular space] -> Phosphate [cytosol] + H+ [cytosol] + ADP [cytosol] + Amylotriose [cytosol]
   Genes: NC_019748_1_1674841_1673753 or NC_019748_1_1946493_1947641 or NC_019748_1_3524427_3523390 or NC_019748_1_3705180_3706043
   MetaNetX MNXR101358

3. ATP phosphohydrolase (disaccharide-importing) (rxn10833_c0), EC 3.6.3.18
   H2O [cytosol] + ATP [cytosol] + Maltoheptaose [extracellular space] -> Phosphate [cytosol] + H+ [cytosol] + ADP [cytosol] + Maltoheptaose [cytosol]
   Genes: NC_019748_1_1674841_1673753 or NC_019748_1_1946496_1947656 or NC_019748_1_3524427_3523390 or NC_019748_1_3705180_3706043

4. ATP phosphohydrolase (disaccharide-importing) (rxn10839_c0), EC 3.6.3.18
   H2O [cytosol] + ATP [cytosol] + TRHL [extracellular space] -> Phosphate [cytosol] + H+ [cytosol] + TRHL [cytosol] + ADP [cytosol]
   Genes: NC_019748_1_1063257_1064357 or NC_019748_1_1674841_1673753 or NC_019748_1_1946496_1947656 or NC_019748_1_3524427_3523390 or NC_019748_1_3705180_3706043

5. ATP phosphohydrolase (disaccharide-importing) (rxn18552_c0), EC 3.6.3.18
   H2O [cytosol] + ATP [cytosol] + Stachyose [extracellular space] -> Phosphate [cytosol] + H+ [cytosol] + ADP [cytosol] + Stachyose [cytosol]
   Genes: NC_019748_1_1674841_1673753 or NC_019748_1_1946496_1947656 or NC_019748_1_3524427_3523390 or NC_019748_1_3705180_3706043

6. ATP phosphohydrolase (lbeta-lactose importing) (rxn90005_c0), EC 3.6.3.18, 7.5.2.2
   H2O [cytosol] + ATP [cytosol] + beta-Lactose [extracellular space] -> Phosphate [cytosol] + H+ [cytosol] + ADP [cytosol] + beta-Lactose [cytosol]
   Genes: NC_019748_1_1674841_1673753 or NC_019748_1_1946493_1947641 or NC_019748_1_3524427_3523390 or NC_019748_1_3705180_3706043

7. Lacto-N-biose ABC transporter (rxn90009_c0), EC 3.6.3.18, 7.5.2.2
   H2O [cytosol] + ATP [cytosol] + Lacto-N-biose [extracellular space] -> Phosphate [cytosol] + H+ [cytosol] + ADP [cytosol] + Lacto-N-biose [cytosol]
   Genes: NC_019748_1_1674841_1673753 or NC_019748_1_1946493_1947641 or NC_019748_1_3524427_3523390 or NC_019748_1_3705180_3706043